One subsystem of starting_model (opencobra/cobratoolbox), a genome-scale metabolic model of Homo sapiens: 21 reactions and 27 genes.

- 8 H2O + starch, structure 1 (1,6-{7[1,4-Glc], 4[1,4-Glc]}) → 8 D-glucose + starch, structure 2 (1,6-{2[1,4-Glc], [1,4-Glc]}) in the extracellular space. Alpha-amylase, extracellular (strch1 -> strch2), encoded by (SLC3A2) or (AMY2B) or (AMY1C) or (AMY1A) or (AMY1B) or (SLC3A1 and SLC7A9) or (AMY1A) or (AMY2A).
- H2O + starch, structure 2 (1,6-{2[1,4-Glc], [1,4-Glc]}) → D-glucose + Maltose in the extracellular space. Oligo-1,6-glucosidase (strch2 ->strch3), extracellular, encoded by SI.
- H2O + Maltose → 2 D-glucose in the extracellular space. Alpha-glucosidase, extracellular (EC 3.2.1.20), encoded by MGAM.
- 8 H2O + glycogen, structure 2 (glycogenin-1,6-{7[1,4-Glc], 4[1,4-Glc]}) → 8 D-glucose + glycogen, structure 4 (glycogenin-1,6-{2[1,4-Glc], [1,4-Glc]}) in the extracellular space. Alpha-amylase, extracellular (glygn2 -> glygn4), encoded by (SLC3A2) or (AMY2B) or (AMY1C) or (AMY1A) or (AMY1B) or (SLC3A1 and SLC7A9) or (AMY1A) or (AMY2A).
- H2O + glycogen, structure 4 (glycogenin-1,6-{2[1,4-Glc], [1,4-Glc]}) → D-glucose + glycogen, structure 5 (glycogenin-2[1,4-Glc]) in the extracellular space. Oligo-1,6-glucosidase (glygn4 -> glygn5), extracellular, encoded by SI.
- H2O + glycogen, structure 5 (glycogenin-2[1,4-Glc]) → Tyr-194 of apo-glycogenin protein (primer for glycogen synthesis) + Maltose in the extracellular space. Glucoamylase, extracellular (glygn5 -> malt), encoded by MGAM.
- H2O + Maltotriose → D-glucose + Maltose in the cytosol. Maltodextrin glucosidase (maltotriose) (EC 3.2.1.20), encoded by GANC.
- H2O + Maltose → 2 D-glucose in the cytosol. Alpha glucosidase (EC 3.2.1.20), encoded by GANC.
- H2O + Maltotriose → D-glucose + Maltose in the extracellular space. Maltodextrin glucosidase (maltotriose), extracellular (EC 3.2.1.20), encoded by MGAM.
- H2O + Maltotriose → D-glucose + Maltose in the lysosome. Maltodextrin glucosidase (maltotriose), lysosome (EC 3.2.1.20), encoded by GAA.
- H2O + Maltose → 2 D-glucose in the lysosome. Alpha-glucosidase, lysosomal (EC 3.2.1.20), encoded by GAA.
- H2O + Trehalose → 2 D-glucose in the cytosol. Alpha,alpha-trehalase (EC 3.2.1.28), encoded by PGGHG.
- H2O + Trehalose → 2 D-glucose in the extracellular space. Alpha,alpha-trehalase (EC 3.2.1.28), encoded by TREH.
- H2O + 2 NAD+ + UDPglucose → 3 H+ + 2 NADH + UDP-D-glucuronate in the cytosol. UDPglucose 6-dehydrogenase (EC 1.1.1.22), encoded by UGDH.
- H2O + UDPglucose → 2 H+ + D-Glucose 1-phosphate + UMP in the cytosol. UDP-glucose glucophosphohydrolase (EC 3.6.1.45, 3.6.1.8, 3.6.1.9), encoded by (ENPP1) or (ENPP3) or (ENPP2).
- 8 UDPglucose + Tyr-194 of apo-glycogenin protein (primer for glycogen synthesis) → 8 H+ + 8 UDP + primed glycogenin (glycogenin-8[1,4-Glc]) in the cytosol. Glycogenin self-glucosylation, encoded by (GYG2) and (GYS2) or (GYS2) and (GYG1) or (GYS1) and (GYG1) or (GYG2) and (GYS1).
- 3 UDPglucose + primed glycogenin (glycogenin-8[1,4-Glc]) → 3 H+ + 3 UDP + glycogen, structure 1 (glycogenin-11[1,4-Glc]) in the cytosol. Glycogen synthase (ggn -> glygn1), encoded by (GYG2) and (GYS1) or (GYS2) and (GYG1) or (GYS1) and (GYG1) or (GYG2) and (GYS2).
- glycogen, structure 1 (glycogenin-11[1,4-Glc]) → glycogen, structure 2 (glycogenin-1,6-{7[1,4-Glc], 4[1,4-Glc]}) in the cytosol. 1,4-alpha-glucan branching enzyme (glygn1 -> glygn2), encoded by GBE1.
- 3 phosphate + glycogen, structure 2 (glycogenin-1,6-{7[1,4-Glc], 4[1,4-Glc]}) → 3 D-Glucose 1-phosphate + phosphorylase-limit dextrin (glycogenin-1,6{4[1,4-Glc], 4[1,4-Glc]}) in the cytosol. Glycogen phosphorylase (glygn2 -> dxtrn), encoded by (PYGB) or (PYGM) or (PYGL).
- H2O + phosphorylase-limit dextrin (glycogenin-1,6{4[1,4-Glc], 4[1,4-Glc]}) → D-glucose + glycogen, structure 3 (glycogenin-7[1,4-Glc]) in the cytosol. Glycogen debranching enzyme, encoded by (AGL) or (AGL) or (AGL) or (AGL) or (AGL) or (AGL).
- 7 H2O + glycogen, structure 3 (glycogenin-7[1,4-Glc]) → 7 D-glucose + Tyr-194 of apo-glycogenin protein (primer for glycogen synthesis) in the cytosol. Glycogen phosphorylase (amyls -> glc-D), encoded by (PYGB) or (PYGL) or (PYGM).

Subsystem: Starch and Sucrose Metabolism